# De Novo Triacylglycerol Biosynthesis TG(i-22:0/8:0/13:0) (PW166953)

Organism: Bos taurus
Category: Metabolic
Propagated by homology from PW042833

## Summary
A triglyceride (TG, triacylglycerol, TAG, or triacylglyceride) is an ester derived from glycerol and three fatty acids. Triglycerides are the main constituents of body fat in humans and other animals, as well as vegetable fat. They are also present in the blood to enable the bidirectional transference of adipose fat and blood glucose from the liver, and are a major component of human skin oils. (Wikipedia) De novo biosynthesis of triglycerides is also known as the phosphatidic acid pathway, and it is mainly associated with the liver and adipose tissue. All membrane-localized enzymes are coloured dark green in the image. First, dihydroxyacetone phosphate (or glycerone phosphate) from glycolysis is used by the cytosolic enzyme glycerol-3-phosphate dehydrogenase [NAD(+)] to synthesize sn-glycerol 3-phosphate. Second, the mitochondrial outer membrane enzyme glycerol-3-phosphate acyltransferase esterifies an acyl-group to the sn-1 position of sn-glycerol 3-phosphate to form 1-acyl-sn-glycerol 3-phosphate (lysophosphatidic acid or LPA). The next three steps are localized to the endoplasmic reticulum membrane. The enzyme 1-acyl-sn-glycerol-3-phosphate acyltransferase converts LPA into phosphatidic acid (1,2-diacyl-sn-glycerol 3-phosphate) by esterifying an acyl-group to the sn-2 position of the glycerol backbone. Next, magnesium-dependent phosphatidate phosphatase catalyzes the conversion of phosphatidic acid into diacylglycerol. Last, the enzyme diacylglycerol O-acyltransferase synthesizes triacylglycerol from diacylglycerol and a fatty acyl-CoA.

## Reactions among these elements
1. Dihydroxyacetone phosphate + NADH => Glycerol 3-phosphate + NAD; catalysed by Glycerol-3-phosphate dehydrogenase [NAD(+)], cytoplasmic (GPD1)
2. Isodocosanoyl-CoA + Glycerol 3-phosphate => Coenzyme A + LysoPA(i-22:0/0:0); catalysed by Glycerol-3-phosphate acyltransferase (GNPAT)
3. LysoPA(i-22:0/0:0) + Octanoyl-CoA => Coenzyme A + PA(i-22:0/8:0); catalysed by 1-Acyl-sn-glycerol-3-phosphate acyltransferase
4. PA(i-22:0/8:0) + Water => DG(i-22:0/8:0/0:0) + Phosphate; catalysed by Phosphatidate phosphatase
5. DG(i-22:0/8:0/0:0) + Tridecanoyl-CoA => TG(i-22:0/8:0/13:0) + Coenzyme A; catalysed by Diacylglycerol O-acyltransferase

## Proteins
Glycerol-3-phosphate dehydrogenase [NAD(+)], cytoplasmic (GPD1, Q5EA88)

## Metabolites
Coenzyme A; DG(i-22:0/8:0/0:0); Dihydroxyacetone phosphate; Glycerol 3-phosphate; Hydrogen Ion; Isodocosanoyl-CoA; LysoPA(i-22:0/0:0); NAD; NADH; Octanoyl-CoA; PA(i-22:0/8:0); Phosphate; TG(i-22:0/8:0/13:0); Tridecanoyl-CoA; Water